tRNA Charging in an organism or community that the file does not name
Subsystem of iETEC_1333 (pascalaldo/bigg_models_data), a genome-scale metabolic model of an organism or community that the file does not name. It holds 22 reactions and 23 genes.

1. Alanyl-tRNA synthetase (ALATRS), EC 6.1.1.7
   tRNA(Ala) + ATP + L-Alanine -> AMP + Diphosphate + L-Alanyl-tRNA(Ala)  (cytosol)
   Genes: ETEC_2888

2. Arginyl-tRNA synthetase (ARGTRS), EC 6.1.1.19
   tRNA(Arg) + ATP + L-Arginine -> AMP + Diphosphate + L-Arginyl-tRNA(Arg)  (cytosol)
   Genes: ETEC_1909

3. Asparaginyl-tRNA synthetase (ASNTRS), EC 6.1.1.22
   ATP + L-Asparagine + tRNA(Asn) -> AMP + L-Asparaginyl-tRNA(Asn) + Diphosphate  (cytosol)
   Genes: ETEC_0998

4. Aspartyl-tRNA synthetase (ASPTRS), EC 6.1.1.12, 6.1.1.23
   tRNA(Asp) + ATP + L-Aspartate -> AMP + Diphosphate + L-Aspartyl-tRNA(Asp)  (cytosol)
   Genes: ETEC_1899

5. Cysteinyl-tRNA synthetase (CYSTRS), EC 6.1.1.15, 6.1.1.16
   ATP + L-Cysteine + tRNA(Cys) -> AMP + Diphosphate + L-Cysteinyl-tRNA(Cys)  (cytosol)
   Genes: ETEC_0578

6. Glutaminyl-tRNA synthetase (GLNTRS), EC 6.1.1.18
   L-Glutamine + tRNA(Gln) + ATP -> L-Glutaminyl-tRNA(Gln) + AMP + Diphosphate  (cytosol)
   Genes: ETEC_0697

7. Glycyl-tRNA synthetase (GLYTRS), EC 6.1.1.14
   tRNA(Gly) + Glycine + ATP -> AMP + Diphosphate + Glycyl-tRNA(Gly)  (cytosol)
   Genes: ETEC_3803 and ETEC_3804

8. Histidyl-tRNA synthetase (HISTRS), EC 6.1.1.21
   ATP + L-Histidine + tRNA(His) -> AMP + L-Histidyl-tRNA(His) + Diphosphate  (cytosol)
   Genes: ETEC_2671

9. Isoleucyl-tRNA synthetase (ILETRS), EC 6.1.1.5
   ATP + tRNA(Ile) + L-Isoleucine -> AMP + Diphosphate + L-Isoleucyl-tRNA(Ile)  (cytosol)
   Genes: ETEC_0026

10. Leucyl-tRNA synthetase (LEUTRS), EC 6.1.1.4
   ATP + L-Leucine + tRNA(Leu) -> AMP + Diphosphate + L-Leucyl-tRNA(Leu)  (cytosol)
   Genes: ETEC_0670

11. Lysyl-tRNA synthetase (LYSTRS), EC 6.1.1.6
   ATP + tRNA(Lys) + L-Lysine -> AMP + L-Lysine-tRNA (Lys) + Diphosphate  (cytosol)
   Genes: ETEC_3083

12. Methionyl-tRNA synthetase (METTRS), EC 6.1.1.10
   ATP + L-Methionine + tRNA(Met) -> L-Methionyl-tRNA (Met) + AMP + Diphosphate  (cytosol)
   Genes: ETEC_2252

13. Methionyl-tRNA formyltransferase (FMETTRS), EC 2.1.2.9
   L-Methionyl-tRNA (Met) + 10-Formyltetrahydrofolate -> 5,6,7,8-Tetrahydrofolate + N-Formylmethionyl-tRNA + H+  (cytosol)
   Genes: ETEC_3539

14. Phenylalanyl-tRNA synthetase (PHETRS), EC 6.1.1.20
   ATP + L-Phenylalanine + tRNA(Phe) -> AMP + Diphosphate + L-Phenylalanyl-tRNA(Phe)  (cytosol)
   Genes: ETEC_1746 and ETEC_1747

15. Prolyl-tRNA synthetase (PROTRS), EC 6.1.1.15
   ATP + L-Proline + tRNA(Pro) -> AMP + Diphosphate + L-Prolyl-tRNA(Pro)  (cytosol)
   Genes: ETEC_0190

16. Seryl-tRNA synthetase (SERTRS), EC 6.1.1.11
   L-Serine + ATP + tRNA(Ser) -> AMP + Diphosphate + L-Seryl-tRNA(Ser)  (cytosol)
   Genes: ETEC_0961

17. Seryl-tRNA synthetase (selenocystein) (SERTRS2), EC 6.1.1.11
   L-Serine + ATP + tRNA(SeCys) -> AMP + L-Seryl-tRNA(Sec) + Diphosphate  (cytosol)
   Genes: ETEC_0961

18. selenocysteine synthase (SELCYSS), EC 2.9.1.1
   L-Seryl-tRNA(Sec) + Selenophosphate -> L-Selenocysteinyl-tRNA(Sec) + Phosphate + H+  (cytosol)
   Genes: ETEC_3835

19. Threonyl-tRNA synthetase (THRTRS), EC 6.1.1.3
   ATP + tRNA(Thr) + L-Threonine -> AMP + Diphosphate + L-Threonyl-tRNA(Thr)  (cytosol)
   Genes: ETEC_1751

20. Tryptophanyl-tRNA synthetase (TRPTRS), EC 6.1.1.2
   L-Tryptophan + ATP + tRNA(Trp) -> AMP + Diphosphate + L-Tryptophanyl-tRNA(Trp)  (cytosol)
   Genes: ETEC_3634

21. tyrosyl-tRNA synthetase (TYRTRS), EC 6.1.1.1
   tRNA(Tyr) + ATP + L-Tyrosine -> Diphosphate + AMP + L-Tyrosyl-tRNA(Tyr)  (cytosol)
   Genes: ETEC_1672

22. Valyl-tRNA synthetase (VALTRS), EC 6.1.1.9
   ATP + tRNA(Val) + L-Valine -> L-Valyl-tRNA(Val) + AMP + Diphosphate  (cytosol)
   Genes: ETEC_4604

Genes: ETEC_2888, ETEC_1909, ETEC_0998, ETEC_1899, ETEC_0578, ETEC_3539, ETEC_0697, ETEC_3803, ETEC_3804, ETEC_2671, ETEC_0026, ETEC_0670, ETEC_3083, ETEC_2252, ETEC_1746, ETEC_1747, ETEC_0190, ETEC_3835, ETEC_0961, ETEC_1751, ETEC_3634, ETEC_1672, ETEC_4604